A KEGG organism pathway
Organism: Salmonella enterica subsp. enterica serovar Heidelberg SL476 (Prokaryotes > Bacteria > Enterobacteria > Salmonella) (part 1 of 2)
The steps and any description are KEGG's general ones. This genome's genes are matched to them by orthology.

Reaction sequence 1:
1) L-Glutamate => L-Glutamyl-tRNA(Glu). tRNA(Glu) + L-Glutamate + ATP <=> L-Glutamyl-tRNA(Glu) + Diphosphate + AMP (R05578, EC 6.1.1.17). Catalysed by glutamyl-tRNA synthetase: gltX (SeHA_C2673).
2) L-Glutamyl-tRNA(Glu) => (S)-4-Amino-5-oxopentanoate. L-Glutamyl-tRNA(Glu) + NADPH + H+ <=> (S)-4-Amino-5-oxopentanoate + tRNA(Glu) + NADP+ (R04109, EC 1.2.1.70). Catalysed by glutamyl-tRNA reductase: hemA (SeHA_C1972).
3) (S)-4-Amino-5-oxopentanoate => 5-Aminolevulinate. 5-Aminolevulinate <=> (S)-4-Amino-5-oxopentanoate (R02272, EC 5.4.3.8). Catalysed by glutamate-1-semialdehyde 2,1-aminomutase: hemL (SeHA_C0239).
4) 5-Aminolevulinate => Porphobilinogen. 2 5-Aminolevulinate <=> Porphobilinogen + 2 H2O (R00036, EC 4.2.1.24). Catalysed by porphobilinogen synthase: hemB (SeHA_C0466).
5) Porphobilinogen => Hydroxymethylbilane. 4 Porphobilinogen + H2O <=> Hydroxymethylbilane + 4 Ammonia (R00084, EC 2.5.1.61). Catalysed by hydroxymethylbilane synthase: hemC (SeHA_C4268).
6) Hydroxymethylbilane => Uroporphyrinogen III. Hydroxymethylbilane <=> Uroporphyrinogen III + H2O (R03165, EC 4.2.1.75). Catalysed by uroporphyrinogen-III synthase: hemD (SeHA_C4267).
7) Uroporphyrinogen III => Coproporphyrinogen III. Uroporphyrinogen III <=> Coproporphyrinogen III + 4 CO2 (R03197, EC 4.1.1.37). Catalysed by uroporphyrinogen decarboxylase: hemE (SeHA_C4498).
8) Coproporphyrinogen III => Protoporphyrinogen IX. Coproporphyrinogen III + Oxygen <=> Protoporphyrinogen IX + 2 CO2 + 2 H2O (R03220, EC 1.3.3.3). Catalysed by coproporphyrinogen III oxidase: hemF (SeHA_C2711). Alternatively: Coproporphyrinogen III + 2 S-Adenosyl-L-methionine <=> Protoporphyrinogen IX + 2 CO2 + 2 L-Methionine + 2 5'-Deoxyadenosine (R06895, EC 1.3.98.3). Catalysed by oxygen-independent coproporphyrinogen III oxidase: hemN (SeHA_C4332).
9) Protoporphyrinogen IX => Protoporphyrin. Protoporphyrinogen IX + 3 Quinone <=> Protoporphyrin + 3 Hydroquinone (R09489, EC 1.3.5.3). Catalysed by menaquinone-dependent protoporphyrinogen oxidase: hemG (SeHA_C4313).
10) Protoporphyrin => Heme. Protoporphyrin + Fe2+ <=> Heme + 2 H+ (R00310, EC 4.98.1.1). Catalysed by protoporphyrin/coproporphyrin ferrochelatase: hemH (SeHA_C0595).

Reaction sequence 2:
1) Cob(II)yrinate a,c diamide => Adenosyl cobyrinate a,c diamide. 2 ATP + 2 Cob(II)yrinate a,c diamide + [Reduced NADPH---hemoprotein reductase] <=> 2 Triphosphate + 2 Adenosyl cobyrinate a,c diamide + [Oxidized NADPH---hemoprotein reductase] (R12184, EC 2.5.1.17). Catalysed by cob(I)alamin adenosyltransferase: cobO (SeHA_C1908).
2) Adenosyl cobyrinate a,c diamide => Adenosyl cobyrinate hexaamide. Adenosyl cobyrinate a,c diamide + 4 L-Glutamine + 4 ATP + 4 H2O <=> Adenosyl cobyrinate hexaamide + 4 L-Glutamate + 4 Orthophosphate + 4 ADP (R05225, EC 6.3.5.10). Catalysed by adenosylcobyric acid synthase: cobQ (SeHA_C2241).
3) Adenosyl cobyrinate hexaamide => Adenosyl cobinamide. ATP + Adenosyl cobyrinate hexaamide + (R)-1-Aminopropan-2-ol <=> ADP + Orthophosphate + Adenosyl cobinamide (R07302, EC 6.3.1.10). Catalysed by adenosylcobinamide-phosphate synthase: cobD (SeHA_C2256).
4) Adenosyl cobinamide => Adenosyl cobinamide phosphate. Adenosyl cobinamide + ATP <=> Adenosyl cobinamide phosphate + ADP (R05221, EC 2.7.1.156). Catalysed by adenosylcobinamide kinase / adenosylcobinamide-phosphate guanylyltransferase: SeHA_C2240. Alternatively: Adenosyl cobinamide + GTP <=> Adenosyl cobinamide phosphate + GDP (R06558, EC 2.7.1.156). Catalysed by adenosylcobinamide kinase / adenosylcobinamide-phosphate guanylyltransferase: SeHA_C2240.
- Alternative to steps 3-4: Adenosyl cobyrinate hexaamide => Adenosyl cobinamide phosphate. Adenosyl cobyrinate hexaamide + D-1-Aminopropan-2-ol O-phosphate + ATP <=> Adenosyl cobinamide phosphate + ADP + Orthophosphate (R06529, EC 6.3.1.10). Catalysed by adenosylcobinamide-phosphate synthase: cobD.
5) Adenosyl cobinamide phosphate => Adenosine-GDP-cobinamide. Adenosyl cobinamide phosphate + GTP <=> Adenosine-GDP-cobinamide + Diphosphate (R05222, EC 2.7.7.62). Catalysed by adenosylcobinamide kinase / adenosylcobinamide-phosphate guanylyltransferase: SeHA_C2240.
6) New starting compound: Dimethylbenzimidazole => N1-(5-Phospho-alpha-D-ribosyl)-5,6-dimethylbenzimidazole. Nicotinate D-ribonucleotide + Dimethylbenzimidazole <=> Nicotinate + N1-(5-Phospho-alpha-D-ribosyl)-5,6-dimethylbenzimidazole + H+ (R04148, EC 2.4.2.21). Catalysed by nicotinate-nucleotide--dimethylbenzimidazole phosphoribosyltransferase: cobT (SeHA_C2238).
7) N1-(5-Phospho-alpha-D-ribosyl)-5,6-dimethylbenzimidazole => alpha-Ribazole. N1-(5-Phospho-alpha-D-ribosyl)-5,6-dimethylbenzimidazole + H2O <=> alpha-Ribazole + Orthophosphate (R04594, EC 3.1.3.73). Catalysed by alpha-ribazole phosphatase: cobC (SeHA_C0759).
8) Adenosine-GDP-cobinamide + alpha-Ribazole => Cobamide coenzyme. Cobamide coenzyme + GMP <=> Adenosine-GDP-cobinamide + alpha-Ribazole (R05223, EC 2.7.8.26). Catalysed by adenosylcobinamide-GDP ribazoletransferase: cobS (SeHA_C2239).

Reaction sequence 3:
1) Malonyl-[acyl-carrier protein] => Malonyl-[acp] methyl ester. S-Adenosyl-L-methionine + Malonyl-[acyl-carrier protein] <=> S-Adenosyl-L-homocysteine + Malonyl-[acp] methyl ester (R09543, EC 2.1.1.197). Catalysed by malonyl-CoA O-methyltransferase: bioC (SeHA_C0923).
2) Malonyl-[acp] methyl ester => 3-Ketoglutaryl-[acp] methyl ester. Malonyl-[acp] methyl ester + Malonyl-[acyl-carrier protein] <=> 3-Ketoglutaryl-[acp] methyl ester + CO2 + Acyl-carrier protein (R10115, EC 2.3.1.179, 2.3.1.41). Catalysed by 3-oxoacyl-[acyl-carrier-protein] synthase I: SeHA_C2620; 3-oxoacyl-[acyl-carrier-protein] synthase II: fabF (SeHA_C1311).
3) 3-Ketoglutaryl-[acp] methyl ester => 3-Hydroxyglutaryl-[acp] methyl ester. 3-Ketoglutaryl-[acp] methyl ester + NADPH + H+ <=> 3-Hydroxyglutaryl-[acp] methyl ester + NADP+ (R10116, EC 1.1.1.100). Catalysed by 3-oxoacyl-[acyl-carrier protein] reductase: fabG (SeHA_C1309), fabG (SeHA_C3253).
4) 3-Hydroxyglutaryl-[acp] methyl ester => Enoylglutaryl-[acp] methyl ester. 3-Hydroxyglutaryl-[acp] methyl ester <=> Enoylglutaryl-[acp] methyl ester + H2O (R10117, EC 4.2.1.59). Catalysed by 3-hydroxyacyl-[acyl-carrier-protein] dehydratase: fabZ (SeHA_C0265).
5) Enoylglutaryl-[acp] methyl ester => Glutaryl-[acp] methyl ester. Enoylglutaryl-[acp] methyl ester + NADPH + H+ <=> Glutaryl-[acp] methyl ester + NADP+ (R10118, EC 1.3.1.10). Catalysed by enoyl-[acyl-carrier protein] reductase I: fabI (SeHA_C1885).
6) Glutaryl-[acp] methyl ester => 3-Ketopimeloyl-[acp] methyl ester. Glutaryl-[acp] methyl ester + Malonyl-[acyl-carrier protein] <=> 3-Ketopimeloyl-[acp] methyl ester + CO2 + Acyl-carrier protein (R10119, EC 2.3.1.179, 2.3.1.41). Catalysed by 3-oxoacyl-[acyl-carrier-protein] synthase I: SeHA_C2620; 3-oxoacyl-[acyl-carrier-protein] synthase II: fabF.
7) 3-Ketopimeloyl-[acp] methyl ester => 3-Hydroxypimeloyl-[acp] methyl ester. 3-Ketopimeloyl-[acp] methyl ester + NADPH + H+ <=> 3-Hydroxypimeloyl-[acp] methyl ester + NADP+ (R10120, EC 1.1.1.100). Catalysed by 3-oxoacyl-[acyl-carrier protein] reductase: fabG.
8) 3-Hydroxypimeloyl-[acp] methyl ester => Enoylpimeloyl-[acp] methyl ester. 3-Hydroxypimeloyl-[acp] methyl ester <=> Enoylpimeloyl-[acp] methyl ester + H2O (R10121, EC 4.2.1.59). Catalysed by 3-hydroxyacyl-[acyl-carrier-protein] dehydratase: fabZ.
9) Enoylpimeloyl-[acp] methyl ester => Pimeloyl-[acyl-carrier protein] methyl ester. Enoylpimeloyl-[acp] methyl ester + NADPH + H+ <=> Pimeloyl-[acyl-carrier protein] methyl ester + NADP+ (R10122, EC 1.3.1.10). Catalysed by enoyl-[acyl-carrier protein] reductase I: fabI.
10) Pimeloyl-[acyl-carrier protein] methyl ester => Pimeloyl-[acyl-carrier protein]. Pimeloyl-[acyl-carrier protein] methyl ester + H2O <=> Pimeloyl-[acyl-carrier protein] + Methanol (R09725, EC 3.1.1.85). Catalysed by pimeloyl-[acyl-carrier protein] methyl ester esterase: SeHA_C3817.

Reaction sequence 4:
1) GTP => 2,5-Diamino-6-(5-phospho-D-ribosylamino)pyrimidin-4(3H)-one. GTP + 4 H2O <=> Formate + 2,5-Diamino-6-(5-phospho-D-ribosylamino)pyrimidin-4(3H)-one + 2 Orthophosphate (R00425, EC 3.5.4.25). Catalysed by GTP cyclohydrolase II: ribA (SeHA_C1898).
2) 2,5-Diamino-6-(5-phospho-D-ribosylamino)pyrimidin-4(3H)-one => 5-Amino-6-(5'-phosphoribosylamino)uracil. 2,5-Diamino-6-(5-phospho-D-ribosylamino)pyrimidin-4(3H)-one + H2O <=> 5-Amino-6-(5'-phosphoribosylamino)uracil + Ammonia (R03459, EC 3.5.4.26). Catalysed by diaminohydroxyphosphoribosylaminopyrimidine deaminase / 5-amino-6-(5-phosphoribosylamino)uracil reductase: ribD (SeHA_C0518).
3) 5-Amino-6-(5'-phosphoribosylamino)uracil => 5-Amino-6-(5'-phospho-D-ribitylamino)uracil. 5-Amino-6-(5'-phospho-D-ribitylamino)uracil + NADP+ <=> 5-Amino-6-(5'-phosphoribosylamino)uracil + NADPH + H+ (R03458, EC 1.1.1.193). Catalysed by diaminohydroxyphosphoribosylaminopyrimidine deaminase / 5-amino-6-(5-phosphoribosylamino)uracil reductase: ribD.
4) 5-Amino-6-(5'-phospho-D-ribitylamino)uracil => 5-Amino-6-(1-D-ribitylamino)uracil. 5-Amino-6-(5'-phospho-D-ribitylamino)uracil + H2O <=> 5-Amino-6-(1-D-ribitylamino)uracil + Orthophosphate (R07280, EC 3.1.3.104). Catalysed by FMN hydrolase / 5-amino-6-(5-phospho-D-ribitylamino)uracil phosphatase: SeHA_C1000; FMN hydrolase / 5-amino-6-(5-phospho-D-ribitylamino)uracil phosphatase: SeHA_C4278.
5) New starting compound: D-Ribulose 5-phosphate => L-3,4-Dihydroxybutan-2-one 4-phosphate. D-Ribulose 5-phosphate <=> L-3,4-Dihydroxybutan-2-one 4-phosphate + Formate (R07281, EC 4.1.99.12). Catalysed by 3,4-dihydroxy 2-butanone 4-phosphate synthase: ribB (SeHA_C3446).
6) 5-Amino-6-(1-D-ribitylamino)uracil + L-3,4-Dihydroxybutan-2-one 4-phosphate => 6,7-Dimethyl-8-(D-ribityl)lumazine. 5-Amino-6-(1-D-ribitylamino)uracil + L-3,4-Dihydroxybutan-2-one 4-phosphate <=> 6,7-Dimethyl-8-(D-ribityl)lumazine + 2 H2O + Orthophosphate (R04457, EC 2.5.1.78). Catalysed by 6,7-dimethyl-8-ribityllumazine synthase: ribH (SeHA_C0519).
7) 6,7-Dimethyl-8-(D-ribityl)lumazine => Riboflavin. 2 6,7-Dimethyl-8-(D-ribityl)lumazine <=> Riboflavin + 5-Amino-6-(1-D-ribitylamino)uracil (R00066, EC 2.5.1.9). Catalysed by riboflavin synthase: ribE (SeHA_C1559).
8) Riboflavin => FMN. ATP + Riboflavin <=> ADP + FMN (R00549, EC 2.7.1.26). Catalysed by riboflavin kinase / FMN adenylyltransferase: ribF (SeHA_C0048).
9) FMN => FAD. ATP + FMN <=> Diphosphate + FAD (R00161, EC 2.7.7.2). Catalysed by riboflavin kinase / FMN adenylyltransferase: ribF.

Reaction sequence 5:
1) Chorismate <=> Isochorismate (R01717, EC 5.4.4.2). Catalysed by menaquinone-specific isochorismate synthase: SeHA_C2550.
2) Isochorismate => 2-Succinyl-5-enolpyruvyl-6-hydroxy-3-cyclohexene-1-carboxylate. Isochorismate + 2-Oxoglutarate <=> 2-Succinyl-5-enolpyruvyl-6-hydroxy-3-cyclohexene-1-carboxylate + CO2 (R08165, EC 2.2.1.9). Catalysed by 2-succinyl-5-enolpyruvyl-6-hydroxy-3-cyclohexene-1-carboxylate synthase: menD (SeHA_C2549).
3) 2-Succinyl-5-enolpyruvyl-6-hydroxy-3-cyclohexene-1-carboxylate => (1R,6R)-6-Hydroxy-2-succinylcyclohexa-2,4-diene-1-carboxylate. 2-Succinyl-5-enolpyruvyl-6-hydroxy-3-cyclohexene-1-carboxylate <=> (1R,6R)-6-Hydroxy-2-succinylcyclohexa-2,4-diene-1-carboxylate + Pyruvate (R08166, EC 4.2.99.20). Catalysed by 2-succinyl-6-hydroxy-2,4-cyclohexadiene-1-carboxylate synthase: SeHA_C2548.
4) (1R,6R)-6-Hydroxy-2-succinylcyclohexa-2,4-diene-1-carboxylate => 2-Succinylbenzoate. 2-Succinylbenzoate + H2O <=> (1R,6R)-6-Hydroxy-2-succinylcyclohexa-2,4-diene-1-carboxylate (R04031, EC 4.2.1.113). Catalysed by o-succinylbenzoate synthase: menC (SeHA_C2546).
5) 2-Succinylbenzoate => 2-Succinylbenzoyl-CoA. ATP + 2-Succinylbenzoate + CoA <=> AMP + Diphosphate + 2-Succinylbenzoyl-CoA (R04030, EC 6.2.1.26). Catalysed by o-succinylbenzoate---CoA ligase: menE (SeHA_C2545).
6) 2-Succinylbenzoyl-CoA => 1,4-Dihydroxy-2-naphthoyl-CoA. 2-Succinylbenzoyl-CoA <=> 1,4-Dihydroxy-2-naphthoyl-CoA + H2O (R07263, EC 4.1.3.36). Catalysed by naphthoate synthase: menB (SeHA_C2547).
7) 1,4-Dihydroxy-2-naphthoyl-CoA => 1,4-Dihydroxy-2-naphthoate. 1,4-Dihydroxy-2-naphthoyl-CoA + H2O <=> 1,4-Dihydroxy-2-naphthoate + CoA (R07262, EC 3.1.2.28). Catalysed by 1,4-dihydroxy-2-naphthoyl-CoA hydrolase: SeHA_C1497.
8) 1,4-Dihydroxy-2-naphthoate + all-trans-Polyprenyl diphosphate => Demethylmenaquinol. all-trans-Polyprenyl diphosphate + 1,4-Dihydroxy-2-naphthoate <=> Demethylmenaquinol + Diphosphate + CO2 (R10757, EC 2.5.1.74). Catalysed by 1,4-dihydroxy-2-naphthoate polyprenyltransferase: menA (SeHA_C4422).
9) Demethylmenaquinol => Menaquinol. Demethylmenaquinol + S-Adenosyl-L-methionine <=> Menaquinol + S-Adenosyl-L-homocysteine (R09736, EC 2.1.1.163). Catalysed by demethylmenaquinone methyltransferase / 2-methoxy-6-polyprenyl-1,4-benzoquinol methylase: SeHA_C4297.

Reaction sequence 6:
1) Chorismate <=> 4-Hydroxybenzoate. 4-Hydroxybenzoate + Pyruvate <=> Chorismate (R01302, EC 4.1.3.40). Catalysed by chorismate lyase: SeHA_C4575.
2) 4-Hydroxybenzoate + all-trans-Polyprenyl diphosphate => 4-Hydroxy-3-polyprenylbenzoate. all-trans-Polyprenyl diphosphate + 4-Hydroxybenzoate <=> 4-Hydroxy-3-polyprenylbenzoate + Diphosphate (R05000, EC 2.5.1.39). Catalysed by 4-hydroxybenzoate polyprenyltransferase: ubiA (SeHA_C4576).
3) 4-Hydroxy-3-polyprenylbenzoate => 2-Polyprenylphenol. 2-Polyprenylphenol + CO2 <=> 4-Hydroxy-3-polyprenylbenzoate (R04985, EC 4.1.1.98). Catalysed by 4-hydroxy-3-polyprenylbenzoate decarboxylase: ubiD (SeHA_C4305); flavin prenyltransferase: SeHA_C2598, kpdB (SeHA_C3110).
4) 2-Polyprenylphenol => 2-Polyprenyl-6-hydroxyphenol. 2-Polyprenylphenol + NADPH + H+ + Oxygen <=> 2-Polyprenyl-6-hydroxyphenol + NADP+ + H2O (R08768, EC 1.14.13.240). Catalysed by 2-polyprenylphenol 6-hydroxylase: SeHA_C3289.
5) 2-Polyprenyl-6-hydroxyphenol => 2-Polyprenyl-6-methoxyphenol. 2-Polyprenyl-6-hydroxyphenol + S-Adenosyl-L-methionine <=> 2-Polyprenyl-6-methoxyphenol + S-Adenosyl-L-homocysteine (R08769, EC 2.1.1.222). Catalysed by 2-polyprenyl-6-hydroxyphenyl methylase / 3-demethylubiquinone-9 3-methyltransferase: ubiG (SeHA_C2516).
6) 2-Polyprenyl-6-methoxyphenol => 2-Methoxy-6-all-trans-polyprenyl-1,4-benzoquinol. 2-Polyprenyl-6-methoxyphenol + Oxygen <=> 2-Methoxy-6-all-trans-polyprenyl-1,4-benzoquinol + H2O (R12658, EC 1.14.13.-). Catalysed by 2-octaprenyl-6-methoxyphenol hydroxylase: ubiH (SeHA_C3290).
7) 2-Methoxy-6-all-trans-polyprenyl-1,4-benzoquinol => 5-Methoxy-2-methyl-3-(all-trans-polyprenyl)benzene-1,4-diol. S-Adenosyl-L-methionine + 2-Methoxy-6-all-trans-polyprenyl-1,4-benzoquinol <=> S-Adenosyl-L-homocysteine + 5-Methoxy-2-methyl-3-(all-trans-polyprenyl)benzene-1,4-diol (R09737, EC 2.1.1.201). Catalysed by demethylmenaquinone methyltransferase / 2-methoxy-6-polyprenyl-1,4-benzoquinol methylase: SeHA_C4297.
8) 5-Methoxy-2-methyl-3-(all-trans-polyprenyl)benzene-1,4-diol => 3-Demethylubiquinol. 5-Methoxy-2-methyl-3-(all-trans-polyprenyl)benzene-1,4-diol + Reduced acceptor + Oxygen <=> 3-Demethylubiquinol + Acceptor + H2O (R12067, EC 1.14.99.60). Catalysed by 3-demethoxyubiquinol 3-hydroxylase: SeHA_C0789.
9) 3-Demethylubiquinol => Ubiquinol. S-Adenosyl-L-methionine + 3-Demethylubiquinol <=> S-Adenosyl-L-homocysteine + Ubiquinol (R12657, EC 2.1.1.64). Catalysed by 2-polyprenyl-6-hydroxyphenyl methylase / 3-demethylubiquinone-9 3-methyltransferase: ubiG.

Reaction sequence 7 (genes listed for only part of it):
1) Sulfur-carrier protein => Adenylyl-[sulfur-carrier protein]. Sulfur-carrier protein + ATP <=> Adenylyl-[sulfur-carrier protein] + Diphosphate (R07459, EC 2.7.7.73). Catalysed by sulfur carrier protein ThiS adenylyltransferase: SeHA_C4492.
2) Adenylyl-[sulfur-carrier protein] => Thiocarboxy-[sulfur-carrier protein]. [Enzyme]-S-sulfanylcysteine + Adenylyl-[sulfur-carrier protein] + Reduced acceptor <=> AMP + Thiocarboxy-[sulfur-carrier protein] + [Enzyme]-cysteine + Acceptor (R07461, EC 2.8.1.4). Catalysed by tRNA uracil 4-sulfurtransferase: thiI (SeHA_C0527).
3) New starting compound: L-Tyrosine => Iminoglycine. L-Tyrosine + S-Adenosyl-L-methionine + Reduced acceptor <=> Iminoglycine + 4-Cresol + 5'-Deoxyadenosine + L-Methionine + Acceptor (R10246, EC 4.1.99.19). Catalysed by 2-iminoacetate synthase: thiH (SeHA_C4489).
4) 1-Deoxy-D-xylulose 5-phosphate + Iminoglycine + Thiocarboxy-[sulfur-carrier protein] => 2-[(2R,5Z)-2-Carboxy-4-methylthiazol-5(2H)-ylidene]ethyl phosphate. 1-Deoxy-D-xylulose 5-phosphate + Iminoglycine + Thiocarboxy-[sulfur-carrier protein] <=> 2-[(2R,5Z)-2-Carboxy-4-methylthiazol-5(2H)-ylidene]ethyl phosphate + Sulfur-carrier protein + 2 H2O (R10247, EC 2.8.1.10). Catalysed by thiazole synthase: thiG (SeHA_C4490).
5) 2-[(2R,5Z)-2-Carboxy-4-methylthiazol-5(2H)-ylidene]ethyl phosphate => 2-(2-Carboxy-4-methylthiazol-5-yl)ethyl phosphate. Reaction R09977. No gene is listed for this step.
6) New starting compound: Aminoimidazole ribotide => 4-Amino-2-methyl-5-(phosphooxymethyl)pyrimidine. Aminoimidazole ribotide + S-Adenosyl-L-methionine <=> 4-Amino-2-methyl-5-(phosphooxymethyl)pyrimidine + 5'-Deoxyadenosine + L-Methionine + Formate + CO (R03472, EC 4.1.99.17). Catalysed by phosphomethylpyrimidine synthase: thiC (SeHA_C4494).
7) 4-Amino-2-methyl-5-(phosphooxymethyl)pyrimidine => 4-Amino-5-hydroxymethyl-2-methylpyrimidine diphosphate. ATP + 4-Amino-2-methyl-5-(phosphooxymethyl)pyrimidine <=> ADP + 4-Amino-5-hydroxymethyl-2-methylpyrimidine diphosphate (R04509, EC 2.7.4.7). Catalysed by hydroxymethylpyrimidine/phosphomethylpyrimidine kinase: thiD (SeHA_C2378).
8) 4-Amino-5-hydroxymethyl-2-methylpyrimidine diphosphate + 2-(2-Carboxy-4-methylthiazol-5-yl)ethyl phosphate => Thiamin monophosphate. 4-Amino-5-hydroxymethyl-2-methylpyrimidine diphosphate + 2-(2-Carboxy-4-methylthiazol-5-yl)ethyl phosphate <=> Thiamin monophosphate + Diphosphate + CO2 (R10712, EC 2.5.1.3). Catalysed by thiamine-phosphate pyrophosphorylase: thiE (SeHA_C4493).
9) Thiamin monophosphate => Thiamin diphosphate. ATP + Thiamin monophosphate <=> ADP + Thiamin diphosphate (R00617, EC 2.7.4.16). Catalysed by thiamine-monophosphate kinase: thiL (SeHA_C0521).

Reaction sequence 8:
1) L-Glutamyl-tRNA(Glu) => (S)-4-Amino-5-oxopentanoate. Reaction R04109 (hemA), as in step 2 of reaction sequence 1.
2) (S)-4-Amino-5-oxopentanoate => 5-Aminolevulinate. Reaction R02272 (hemL), as in step 3 of reaction sequence 1.
3) 5-Aminolevulinate => Porphobilinogen. Reaction R00036 (hemB), as in step 4 of reaction sequence 1.
4) Porphobilinogen => Hydroxymethylbilane. Reaction R00084 (hemC), as in step 5 of reaction sequence 1.
5) Hydroxymethylbilane => Uroporphyrinogen III. Reaction R03165 (hemD), as in step 6 of reaction sequence 1.
6) Uroporphyrinogen III => Precorrin 2. 2 S-Adenosyl-L-methionine + Uroporphyrinogen III <=> 2 S-Adenosyl-L-homocysteine + Precorrin 2 (R03194, EC 2.1.1.107). Catalysed by uroporphyrin-III C-methyltransferase / precorrin-2 dehydrogenase / sirohydrochlorin ferrochelatase: SeHA_C3784; uroporphyrin-III C-methyltransferase: SeHA_C4266.
7) Precorrin 2 => Sirohydrochlorin. Precorrin 2 + NAD+ <=> Sirohydrochlorin + NADH + H+ (R03947, EC 1.3.1.76). Catalysed by uroporphyrin-III C-methyltransferase / precorrin-2 dehydrogenase / sirohydrochlorin ferrochelatase: SeHA_C3784.
8) Sirohydrochlorin => Siroheme. Siroheme + 2 H+ <=> Fe2+ + Sirohydrochlorin (R02864, EC 4.99.1.4). Catalysed by uroporphyrin-III C-methyltransferase / precorrin-2 dehydrogenase / sirohydrochlorin ferrochelatase: SeHA_C3784.

Reaction sequence 9:
1) Chorismate <=> 4-Hydroxybenzoate. Reaction R01302 (SeHA_C4575), as in step 1 of reaction sequence 6.
2) 4-Hydroxybenzoate + all-trans-Polyprenyl diphosphate => 4-Hydroxy-3-polyprenylbenzoate. Reaction R05000 (ubiA), as in step 2 of reaction sequence 6.
3) 4-Hydroxy-3-polyprenylbenzoate => 2-Polyprenylphenol. Reaction R04985 (ubiD, SeHA_C2598, kpdB), as in step 3 of reaction sequence 6.
4) 2-Polyprenylphenol => 2-Polyprenyl-6-hydroxyphenol. 2-Polyprenylphenol + Prephenate + Acceptor <=> 2-Polyprenyl-6-hydroxyphenol + Phenylpyruvate + CO2 + Reduced acceptor (R13439, EC 1.97.1.15). Catalysed by 2-(all-trans-polyprenyl)phenol 6-hydroxylase (prephenate) UbiU: SeHA_C3569; 2-(all-trans-polyprenyl)phenol 6-hydroxylase (prephenate) UbiV: SeHA_C3570.
5) 2-Polyprenyl-6-hydroxyphenol => 2-Polyprenyl-6-methoxyphenol. Reaction R08769 (ubiG), as in step 5 of reaction sequence 6.
6) 2-Polyprenyl-6-methoxyphenol => 2-Methoxy-6-all-trans-polyprenyl-1,4-benzoquinol. 2-Polyprenyl-6-methoxyphenol + Prephenate + Acceptor <=> 2-Methoxy-6-all-trans-polyprenyl-1,4-benzoquinol + Phenylpyruvate + CO2 + Reduced acceptor (R13440, EC 1.97.1.15). Catalysed by 2-(all-trans-polyprenyl)phenol 6-hydroxylase (prephenate) UbiU: SeHA_C3569; 2-(all-trans-polyprenyl)phenol 6-hydroxylase (prephenate) UbiV: SeHA_C3570.
7) 2-Methoxy-6-all-trans-polyprenyl-1,4-benzoquinol => 5-Methoxy-2-methyl-3-(all-trans-polyprenyl)benzene-1,4-diol. Reaction R09737 (SeHA_C4297), as in step 7 of reaction sequence 6.
8) 5-Methoxy-2-methyl-3-(all-trans-polyprenyl)benzene-1,4-diol => 3-Demethylubiquinol. 5-Methoxy-2-methyl-3-(all-trans-polyprenyl)benzene-1,4-diol + Prephenate + Acceptor <=> 3-Demethylubiquinol + Phenylpyruvate + CO2 + Reduced acceptor (R13441, EC 1.97.1.15). Catalysed by 2-(all-trans-polyprenyl)phenol 6-hydroxylase (prephenate) UbiU: SeHA_C3569; 2-(all-trans-polyprenyl)phenol 6-hydroxylase (prephenate) UbiV: SeHA_C3570.
9) 3-Demethylubiquinol => Ubiquinol. Reaction R12657 (ubiG), as in step 9 of reaction sequence 6.

Reaction sequence 10 (genes listed for only part of it):
1) GTP => Formamidopyrimidine nucleoside triphosphate. GTP + H2O <=> Formamidopyrimidine nucleoside triphosphate (R00428, EC 3.5.4.16). Catalysed by GTP cyclohydrolase IA: folE (SeHA_C2428).
2) Formamidopyrimidine nucleoside triphosphate => 2,5-Diaminopyrimidine nucleoside triphosphate. Formamidopyrimidine nucleoside triphosphate + H2O <=> 2,5-Diaminopyrimidine nucleoside triphosphate + Formate (R05046, EC 3.5.4.16). Catalysed by GTP cyclohydrolase IA: folE.
3) 2,5-Diaminopyrimidine nucleoside triphosphate <=> 2,5-Diamino-6-(5'-triphosphoryl-3',4'-trihydroxy-2'-oxopentyl)-amino-4-oxopyrimidine (R05048, EC 3.5.4.16). Catalysed by GTP cyclohydrolase IA: folE.
4) 2,5-Diamino-6-(5'-triphosphoryl-3',4'-trihydroxy-2'-oxopentyl)-amino-4-oxopyrimidine => 7,8-Dihydroneopterin 3'-triphosphate. 7,8-Dihydroneopterin 3'-triphosphate + H2O <=> 2,5-Diamino-6-(5'-triphosphoryl-3',4'-trihydroxy-2'-oxopentyl)-amino-4-oxopyrimidine (R04639, EC 3.5.4.16). Catalysed by GTP cyclohydrolase IA: folE.
5) 7,8-Dihydroneopterin 3'-triphosphate => Dihydroneopterin phosphate. 7,8-Dihydroneopterin 3'-triphosphate + H2O <=> Dihydroneopterin phosphate + Diphosphate (R04638, EC 3.6.1.67). Catalysed by dihydroneopterin triphosphate diphosphatase: nudB (SeHA_C2114).
6) Dihydroneopterin phosphate => 7,8-Dihydroneopterin. Reaction R04621. No gene is listed for this step.
7) 7,8-Dihydroneopterin => 6-(Hydroxymethyl)-7,8-dihydropterin. 7,8-Dihydroneopterin <=> Glycolaldehyde + 6-(Hydroxymethyl)-7,8-dihydropterin (R03504, EC 4.1.2.25). Catalysed by 7,8-dihydroneopterin aldolase/epimerase/oxygenase: folB (SeHA_C3460).
8) 6-(Hydroxymethyl)-7,8-dihydropterin => 6-Hydroxymethyl-7,8-dihydropterin diphosphate. ATP + 6-(Hydroxymethyl)-7,8-dihydropterin <=> AMP + 6-Hydroxymethyl-7,8-dihydropterin diphosphate (R03503, EC 2.7.6.3). Catalysed by 2-amino-4-hydroxy-6-hydroxymethyldihydropteridine diphosphokinase: folK (SeHA_C0215).
9) From the product of step 7: 6-(Hydroxymethyl)-7,8-dihydropterin => Dihydropteroate. 6-(Hydroxymethyl)-7,8-dihydropterin + 4-Aminobenzoate <=> Dihydropteroate + H2O (R03066, EC 2.5.1.15). Catalysed by dihydropteroate synthase: folP (SeHA_C3591).
10) From the product of step 8: 6-Hydroxymethyl-7,8-dihydropterin diphosphate => Dihydropteroate. 6-Hydroxymethyl-7,8-dihydropterin diphosphate + 4-Aminobenzoate <=> Diphosphate + Dihydropteroate (R03067, EC 2.5.1.15). Catalysed by dihydropteroate synthase: folP.
11) Dihydropteroate => Dihydrofolate. ATP + Dihydropteroate + L-Glutamate <=> ADP + Orthophosphate + Dihydrofolate (R02237, EC 6.3.2.12, 6.3.2.17). Catalysed by dihydrofolate synthase / folylpolyglutamate synthase: folC (SeHA_C2607).
12) Dihydrofolate <=> Tetrahydrofolate. Tetrahydrofolate + NAD+ <=> Dihydrofolate + NADH + H+ (R00936, EC 1.5.1.3). Catalysed by dihydrofolate reductase: folA (SeHA_C0093). Alternatively: Tetrahydrofolate + NADP+ <=> Dihydrofolate + NADPH + H+ (R00939, EC 1.5.1.3). Catalysed by dihydrofolate reductase: folA.

Reaction sequence 11:
1) D-Erythrose 4-phosphate <=> 4-Phospho-D-erythronate. D-Erythrose 4-phosphate + NAD+ + H2O <=> 4-Phospho-D-erythronate + NADH + H+ (R01825, EC 1.2.1.72). Catalysed by D-erythrose 4-phosphate dehydrogenase: epd (SeHA_C3307).

Name of this pathway: Biosynthesis of cofactors - Salmonella enterica subsp. enterica serovar Heidelberg SL476
KEGG pathway seh01240
Class: Pathway map
